Organism: Bos taurus
Category: Metabolite Pathway / Metabolic
Propagated by homology from SMP0018668

Summary
A triglyceride (TG, triacylglycerol, TAG, or triacylglyceride) is an ester derived from glycerol and three fatty acids. Triglycerides are the main constituents of body fat in humans and other animals, as well as vegetable fat. They are also present in the blood to enable the bidirectional transference of adipose fat and blood glucose from the liver, and are a major component of human skin oils. (Wikipedia) De novo biosynthesis of triglycerides is also known as the phosphatidic acid pathway, and it is mainly associated with the liver and adipose tissue. All membrane-localized enzymes are coloured dark green in the image. First, dihydroxyacetone phosphate (or glycerone phosphate) from glycolysis is used by the cytosolic enzyme glycerol-3-phosphate dehydrogenase [NAD(+)] to synthesize sn-glycerol 3-phosphate. Second, the mitochondrial outer membrane enzyme glycerol-3-phosphate acyltransferase esterifies an acyl-group to the sn-1 position of sn-glycerol 3-phosphate to form 1-acyl-sn-glycerol 3-phosphate (lysophosphatidic acid or LPA). The next three steps are localized to the endoplasmic reticulum membrane. The enzyme 1-acyl-sn-glycerol-3-phosphate acyltransferase converts LPA into phosphatidic acid (1,2-diacyl-sn-glycerol 3-phosphate) by esterifying an acyl-group to the sn-2 position of the glycerol backbone. Next, magnesium-dependent phosphatidate phosphatase catalyzes the conversion of phosphatidic acid into diacylglycerol. Last, the enzyme diacylglycerol O-acyltransferase synthesizes triacylglycerol from diacylglycerol and a fatty acyl-CoA.

Proteins
Glycerol-3-phosphate dehydrogenase [NAD(+)], cytoplasmic (GPD1, Q5EA88)

Metabolites
Coenzyme A; DG(18:0/22:2(13Z,16Z)/0:0); Dihydroxyacetone phosphate; Docosadienoyl-CoA; Eicosapentaenoyl-CoA; Glycerol 3-phosphate; Hydrogen Ion; LysoPA(18:0/0:0); NAD; NADH; PA(18:0/22:2(13Z,16Z)); Phosphate; Stearoyl-CoA; TG(18:0/22:2(13Z,16Z)/20:5(5Z,8Z,11Z,14Z,17Z)); Water

Reactions among these elements
1. Dihydroxyacetone phosphate + NADH => Glycerol 3-phosphate + NAD; catalyst: Glycerol-3-phosphate dehydrogenase [NAD(+)], cytoplasmic (GPD1)
2. Stearoyl-CoA + Glycerol 3-phosphate => Coenzyme A + LysoPA(18:0/0:0); catalyst: Glycerol-3-phosphate acyltransferase (GNPAT), glycerol-3-phosphate acyltransferase
3. LysoPA(18:0/0:0) + Docosadienoyl-CoA => Coenzyme A + PA(18:0/22:2(13Z,16Z)); catalyst: 1-Acyl-sn-glycerol-3-phosphate acyltransferase (AGPAT1)
4. PA(18:0/22:2(13Z,16Z)) + Water => DG(18:0/22:2(13Z,16Z)/0:0) + Phosphate; catalyst: Phosphatidate phosphatase
5. DG(18:0/22:2(13Z,16Z)/0:0) + Eicosapentaenoyl-CoA => TG(18:0/22:2(13Z,16Z)/20:5(5Z,8Z,11Z,14Z,17Z)) + Coenzyme A; catalyst: Diacylglycerol O-acyltransferase

References
PMID 16305752, PMID 16276094, PMID 11860120, PMID 19393038, PMID 11827942, PMID 12077321

Pathway: De Novo Triacylglycerol Biosynthesis TG(18:0/22:2(13Z,16Z)/20:5(5Z,8Z,11Z,14Z,17Z)) (SMP0152427)